Pathway: Metabolic pathways - Novibacillus thermophilus (part 4 of 6)
KEGG pathway ntr01100
Organism: Novibacillus thermophilus (Prokaryotes > Bacteria > Bacilli > Novibacillus)
Derived from the reference map by orthology, which does not show that the pathway is active here.

## Further reactions
  5'-Methylthioadenosine <=> S-Methyl-5-thio-D-ribose 1-phosphate. 5'-Methylthioadenosine + Orthophosphate <=> Adenine + S-Methyl-5-thio-D-ribose 1-phosphate (R01402, EC 2.4.2.28). Catalysed by purine-nucleoside/S-methyl-5'-thioadenosine phosphorylase / adenosine deaminase: B0W44_06735.
  Cobalt-factor III <=> Cobalt-precorrin 4. S-Adenosyl-L-methionine + Cobalt-factor III + Reduced acceptor <=> S-Adenosyl-L-homocysteine + Cobalt-precorrin 4 + Acceptor (R11580, EC 2.1.1.272). Catalysed by precorrin-3B C17-methyltransferase / cobalt-factor III methyltransferase: B0W44_07845.
  5-Aminopentanoate <=> 5-Oxopentanoate. 5-Aminopentanoate + 2-Oxoglutarate <=> 5-Oxopentanoate + L-Glutamate (R02274, EC 2.6.1.48). Catalysed by 4-aminobutyrate aminotransferase / (S)-3-amino-2-methylpropionate transaminase / 5-aminovalerate transaminase: B0W44_04085, B0W44_09660.
  5-Oxopentanoate <=> Glutarate. 5-Oxopentanoate + NAD+ + H2O <=> Glutarate + NADH + H+ (R02401, EC 1.2.1.20). Catalysed by succinate-semialdehyde dehydrogenase / glutarate-semialdehyde dehydrogenase: gabD.
  (S)-2-Hydroxyglutarate <=> 2-Oxoglutarate. (S)-2-Hydroxyglutarate + Quinone <=> 2-Oxoglutarate + Hydroquinone (R12217, EC 1.1.5.13). Catalysed by (S)-2-hydroxyglutarate dehydrogenase: B0W44_06045.
  Precorrin 3B <=> Precorrin 4. S-Adenosyl-L-methionine + Precorrin 3B <=> S-Adenosyl-L-homocysteine + Precorrin 4 (R05180, EC 2.1.1.131). Catalysed by precorrin-3B C17-methyltransferase / cobalt-factor III methyltransferase: B0W44_07845.
  Hydrogenobyrinate a,c diamide <=> Cob(II)yrinate a,c diamide. Hydrogenobyrinate a,c diamide + Cobalt ion + ATP + H2O <=> Cob(II)yrinate a,c diamide + Orthophosphate + ADP + H+ (R05227, EC 6.6.1.2). Catalysed by cobaltochelatase CobN: B0W44_12305.
  Hydroxypyruvate <=> D-Glycerate. D-Glycerate + NAD+ <=> Hydroxypyruvate + NADH + H+ (R01388, EC 1.1.1.26, 1.1.1.81). Catalysed by glyoxylate reductase: B0W44_10005; glyoxylate/hydroxypyruvate/2-ketogluconate reductase: B0W44_05525.
  D-Glycerate <=> 2-Phospho-D-glycerate. D-Glycerate + ATP <=> 2-Phospho-D-glycerate + ADP (R08572, EC 2.7.1.165). Catalysed by glycerate 2-kinase: B0W44_11575.
  Glycolate + Oxygen <=> Glyoxylate + Hydrogen peroxide (R00475, EC 1.1.3.15). Catalysed by glycolate dehydrogenase FAD-linked subunit: B0W44_08910, B0W44_11155; glycolate dehydrogenase FAD-binding subunit: B0W44_11145; glycolate dehydrogenase iron-sulfur subunit: B0W44_08905, B0W44_11150.
  Hydroxypyruvate <=> D-Glycerate. D-Glycerate + NADP+ <=> Hydroxypyruvate + NADPH + H+ (R01392, EC 1.1.1.79, 1.1.1.81). Catalysed by glyoxylate/hydroxypyruvate/2-ketogluconate reductase: B0W44_05525.
  Uridine <=> alpha-D-Ribose 1-phosphate. Uridine + Orthophosphate <=> Uracil + alpha-D-Ribose 1-phosphate (R01876, EC 2.4.2.2). Catalysed by pyrimidine-nucleoside phosphorylase: deoA (B0W44_13515).
  D-Ribulose 1-phosphate <=> Glycerone phosphate. D-Ribulose 1-phosphate <=> Glycerone phosphate + Glycolaldehyde (R12696, EC 4.1.2.17). Catalysed by L-fuculose-phosphate aldolase: B0W44_01400.
  5-Amino-6-(5'-phospho-D-ribitylamino)uracil <=> 5-Amino-6-(1-D-ribitylamino)uracil. 5-Amino-6-(5'-phospho-D-ribitylamino)uracil + H2O <=> 5-Amino-6-(1-D-ribitylamino)uracil + Orthophosphate (R07280, EC 3.1.3.104). Catalysed by 5-amino-6-(5-phospho-D-ribitylamino)uracil phosphatase: B0W44_17335.
  Riboflavin <=> FMN. ATP + Riboflavin <=> ADP + FMN (R00549, EC 2.7.1.26). Catalysed by riboflavin kinase / FMN adenylyltransferase: B0W44_14930.
  FMN <=> FAD. ATP + FMN <=> Diphosphate + FAD (R00161, EC 2.7.7.2). Catalysed by riboflavin kinase / FMN adenylyltransferase: B0W44_14930.
  2-Methoxy-6-all-trans-polyprenyl-1,4-benzoquinol <=> 5-Methoxy-2-methyl-3-(all-trans-polyprenyl)benzene-1,4-diol. S-Adenosyl-L-methionine + 2-Methoxy-6-all-trans-polyprenyl-1,4-benzoquinol <=> S-Adenosyl-L-homocysteine + 5-Methoxy-2-methyl-3-(all-trans-polyprenyl)benzene-1,4-diol (R09737, EC 2.1.1.201). Catalysed by demethylmenaquinone methyltransferase / 2-methoxy-6-polyprenyl-1,4-benzoquinol methylase: B0W44_13790.
  UDP-glucose <=> UDP-glucuronate. UDP-glucose + H2O + 2 NAD+ <=> UDP-glucuronate + 2 NADH + 2 H+ (R00286, EC 1.1.1.22). Catalysed by UDPglucose 6-dehydrogenase: B0W44_16490.
  Xylitol <=> D-Xylulose. Xylitol + NAD+ <=> D-Xylulose + NADH + H+ (R01896, EC 1.1.1.14). Catalysed by L-iditol 2-dehydrogenase: B0W44_10515, B0W44_12770, B0W44_12775, B0W44_16735, B0W44_16770.
  D-Xylulose <=> D-Xylulose 5-phosphate. ATP + D-Xylulose <=> ADP + D-Xylulose 5-phosphate (R01639, EC 2.7.1.17). Catalysed by xylulokinase: B0W44_09905, B0W44_16775.
  N-Succinyl-LL-2,6-diaminoheptanedioate <=> LL-2,6-Diaminoheptanedioate. N-Succinyl-LL-2,6-diaminoheptanedioate + H2O <=> Succinate + LL-2,6-Diaminoheptanedioate (R02734, EC 3.5.1.18). Catalysed by succinyl-diaminopimelate desuccinylase: B0W44_03310, B0W44_10750.
  Cob(II)yrinate a,c diamide <=> Adenosyl cobyrinate a,c diamide. 2 ATP + 2 Cob(II)yrinate a,c diamide + [Reduced NADPH---hemoprotein reductase] <=> 2 Triphosphate + 2 Adenosyl cobyrinate a,c diamide + [Oxidized NADPH---hemoprotein reductase] (R12184, EC 2.5.1.17). Catalysed by cob(I)alamin adenosyltransferase: B0W44_08625.
  (3S)-3-Hydroxyadipyl-CoA <=> 3-Oxoadipyl-CoA. (3S)-3-Hydroxyadipyl-CoA + NAD+ <=> 3-Oxoadipyl-CoA + NADH + H+ (R06941, EC 1.1.1.157). Catalysed by 3-hydroxybutyryl-CoA dehydrogenase: B0W44_11685, B0W44_17185.
  Nicotinate D-ribonucleotide <=> Deamino-NAD+. ATP + Nicotinate D-ribonucleotide <=> Diphosphate + Deamino-NAD+ (R03005, EC 2.7.7.18). Catalysed by nicotinate-nucleotide adenylyltransferase: nadD (B0W44_05465).
  Deamino-NAD+ <=> NAD+. ATP + Deamino-NAD+ + Ammonia <=> AMP + Diphosphate + NAD+ (R00189, EC 6.3.1.5). Catalysed by NAD+ synthase: B0W44_06050.
  L-Leucine <=> 4-Methyl-2-oxopentanoate. L-Leucine + 2-Oxoglutarate <=> 4-Methyl-2-oxopentanoate + L-Glutamate (R01090, EC 2.6.1.42). Catalysed by branched-chain amino acid aminotransferase: B0W44_04875.
  4-Methyl-2-oxopentanoate + Thiamin diphosphate <=> 3-Methyl-1-hydroxybutyl-ThPP + CO2 (R07601, EC 1.2.4.4). Catalysed by 2-oxoisovalerate dehydrogenase E1 component subunit alpha: B0W44_13435; 2-oxoisovalerate dehydrogenase E1 component subunit beta: B0W44_13440.
  3-Methyl-1-hydroxybutyl-ThPP + Enzyme N6-(lipoyl)lysine <=> [Dihydrolipoyllysine-residue (2-methylpropanoyl)transferase] S-(3-methylbutanoyl)dihydrolipoyllysine + Thiamin diphosphate (R07602, EC 1.2.4.4). Catalysed by 2-oxoisovalerate dehydrogenase E1 component subunit alpha: B0W44_13435; 2-oxoisovalerate dehydrogenase E1 component subunit beta: B0W44_13440.
  [Dihydrolipoyllysine-residue (2-methylpropanoyl)transferase] S-(3-methylbutanoyl)dihydrolipoyllysine <=> 3-Methylbutanoyl-CoA + Enzyme N6-(dihydrolipoyl)lysine. 3-Methylbutanoyl-CoA + Enzyme N6-(dihydrolipoyl)lysine <=> CoA + [Dihydrolipoyllysine-residue (2-methylpropanoyl)transferase] S-(3-methylbutanoyl)dihydrolipoyllysine (R04097, EC 2.3.1.168). Catalysed by 2-oxoisovalerate dehydrogenase E2 component (dihydrolipoyl transacylase): B0W44_13445.
  D-Fructose 6-phosphate <=> D-Mannose 6-phosphate. D-Mannose 6-phosphate <=> D-Fructose 6-phosphate (R00772, EC 5.3.1.8). Catalysed by mannose-6-phosphate isomerase: B0W44_02860.
  N-Acetyl-L-citrulline <=> L-Citrulline. N-Acetyl-L-citrulline + H2O <=> Acetate + L-Citrulline (R09107, EC 3.5.1.16). Catalysed by acetylornithine deacetylase: B0W44_04090, B0W44_09715, B0W44_16665.
  Anthraniloyl-CoA <=> 2-Methylquinolin-4-ol. Anthraniloyl-CoA + 2 Malonyl-CoA <=> 2-Methylquinolin-4-ol + 3 CO2 + 3 CoA (R12049, EC 2.3.1.-). Catalysed by acyl carrier protein: B0W44_07070.
  Indoleglycerol phosphate <=> Indole. Indoleglycerol phosphate <=> Indole + D-Glyceraldehyde 3-phosphate (R02340, EC 4.2.1.20). Catalysed by tryptophan synthase alpha chain: B0W44_14060; tryptophan synthase beta chain: B0W44_10305.
  L-2-Amino-6-oxoheptanedioate <=> meso-2,6-Diaminoheptanedioate. meso-2,6-Diaminoheptanedioate + NADP+ + H2O <=> L-2-Amino-6-oxoheptanedioate + Ammonia + NADPH + H+ (R02755, EC 1.4.1.16). Catalysed by diaminopimelate dehydrogenase: B0W44_04290.
  Acetate <=> Acetyl-CoA. ATP + Acetate + CoA <=> AMP + Diphosphate + Acetyl-CoA (R00235, EC 6.2.1.1). Catalysed by acetyl-CoA synthetase: B0W44_06350, B0W44_10265.
  D-Galactonate <=> 2-Dehydro-3-deoxy-D-galactonate. D-Galactonate <=> 2-Dehydro-3-deoxy-D-galactonate + H2O (R03033, EC 4.2.1.6). Catalysed by galactonate dehydratase: B0W44_02625.
  Thiamin monophosphate <=> Thiamine. Thiamin monophosphate + H2O <=> Thiamine + Orthophosphate (R02135, EC 3.1.3.1, 3.1.3.100). Catalysed by alkaline phosphatase: B0W44_09550; ribosome biogenesis GTPase / thiamine phosphate phosphatase: B0W44_06960.
  Thiamine <=> Thiamin diphosphate. ATP + Thiamine <=> AMP + Thiamin diphosphate (R00619, EC 2.7.6.2). Catalysed by thiamine pyrophosphokinase: B0W44_06970.
  3-Ureidopropionate <=> beta-Alanine. 3-Ureidopropionate + H2O <=> beta-Alanine + CO2 + Ammonia (R00905, EC 3.5.1.6). Catalysed by beta-ureidopropionase: B0W44_01590.
  (R)-3-Ureidoisobutyrate <=> (R)-3-Amino-2-methylpropanoate. (R)-3-Ureidoisobutyrate + H2O <=> (R)-3-Amino-2-methylpropanoate + CO2 + Ammonia (R04666, EC 3.5.1.6). Catalysed by beta-ureidopropionase: B0W44_01590.
  Carbamoyl phosphate <=> N-Carbamoyl-L-aspartate. Carbamoyl phosphate + L-Aspartate <=> Orthophosphate + N-Carbamoyl-L-aspartate (R01397, EC 2.1.3.2). Catalysed by aspartate carbamoyltransferase catalytic subunit: B0W44_06795.
  N-Carbamoyl-L-aspartate <=> (S)-Dihydroorotate. (S)-Dihydroorotate + H2O <=> N-Carbamoyl-L-aspartate (R01993, EC 3.5.2.3). Catalysed by dihydroorotase: B0W44_06800.
  Orotate + 5-Phospho-alpha-D-ribose 1-diphosphate <=> Orotidine 5'-phosphate. Orotidine 5'-phosphate + Diphosphate <=> Orotate + 5-Phospho-alpha-D-ribose 1-diphosphate (R01870, EC 2.4.2.10). Catalysed by orotate phosphoribosyltransferase: B0W44_06830.
  Orotidine 5'-phosphate <=> UMP. Orotidine 5'-phosphate <=> UMP + CO2 (R00965, EC 4.1.1.23). Catalysed by orotidine-5'-phosphate decarboxylase: B0W44_06825.
  (S)-Malate <=> Glyoxylate. (S)-Malate + CoA <=> Acetyl-CoA + H2O + Glyoxylate (R00472, EC 2.3.3.9). Catalysed by malate synthase: B0W44_11135.
  L-Threonine <=> 2-Oxobutanoate. L-Threonine <=> 2-Oxobutanoate + Ammonia (R00996, EC 4.3.1.19). Catalysed by threonine dehydratase: B0W44_12870, B0W44_14620.
  Phosphoenolpyruvate <=> (2R)-O-Phospho-3-sulfolactate. (2R)-O-Phospho-3-sulfolactate <=> Sulfite + Phosphoenolpyruvate (R07476, EC 4.4.1.19). Catalysed by phosphosulfolactate synthase: B0W44_13255.
  (2R)-3-Sulfolactate <=> 3-Sulfopyruvate. (2R)-3-Sulfolactate + NAD+ <=> 3-Sulfopyruvate + NADH + H+ (R07136, EC 1.1.1.37). Catalysed by malate dehydrogenase: B0W44_03845.
  L-Arginine <=> L-Ornithine + Urea. L-Arginine + H2O <=> L-Ornithine + Urea (R00551, EC 3.5.3.1). Catalysed by arginase: B0W44_01140.
  D-Mannonate <=> 2-Dehydro-3-deoxy-D-gluconate. D-Mannonate <=> 2-Dehydro-3-deoxy-D-gluconate + H2O (R05606, EC 4.2.1.8). Catalysed by mannonate dehydratase: B0W44_09830.
  Propanoyl-CoA <=> Propenoyl-CoA. Electron-transferring flavoprotein + Propanoyl-CoA <=> Reduced electron-transferring flavoprotein + Propenoyl-CoA (R04432, EC 1.3.8.1). Catalysed by butyryl-CoA dehydrogenase: B0W44_17175.
  3-Oxopropanoate <=> Acetyl-CoA. 3-Oxopropanoate + CoA + NAD+ <=> Acetyl-CoA + CO2 + NADH + H+ (R00705, EC 1.2.1.18, 1.2.1.27). Catalysed by malonate-semialdehyde dehydrogenase (acetylating) / methylmalonate-semialdehyde dehydrogenase: B0W44_07235, B0W44_10875.
  3-Oxopropanoate <=> Acetyl-CoA. 3-Oxopropanoate + CoA + NADP+ <=> Acetyl-CoA + CO2 + NADPH + H+ (R00706, EC 1.2.1.18). Catalysed by malonate-semialdehyde dehydrogenase (acetylating) / methylmalonate-semialdehyde dehydrogenase: B0W44_07235, B0W44_10875.
  (GalNAc)2 (GlcA)1 (S)1 <=> DWA-2. G13043 + H2O <=> DWA-2 + N-Acetylgalactosamine (R07824, EC 3.2.1.35). Catalysed by hyaluronoglucosaminidase: B0W44_11820.
  UDP-N-acetyl-alpha-D-glucosamine <=> UDP-N-acetyl-2-amino-2-deoxy-D-glucuronate. UDP-N-acetyl-alpha-D-glucosamine + 2 NAD+ + H2O <=> UDP-N-acetyl-2-amino-2-deoxy-D-glucuronate + 2 NADH + 2 H+ (R00421, EC 1.1.1.136). Catalysed by UDP-N-acetyl-D-glucosamine dehydrogenase: B0W44_14480, B0W44_16505.
  UDP-N-acetyl-2-amino-2-deoxy-D-glucuronate <=> UDP-2-acetamido-2-deoxy-alpha-D-ribo-hex-3-uluronate. UDP-N-acetyl-2-amino-2-deoxy-D-glucuronate + NAD+ <=> UDP-2-acetamido-2-deoxy-alpha-D-ribo-hex-3-uluronate + NADH + H+ (R10140, EC 1.1.1.335). Catalysed by UDP-N-acetyl-2-amino-2-deoxyglucuronate dehydrogenase: B0W44_04610.
  GDP-4-dehydro-6-deoxy-D-mannose <=> GDP-4-amino-4,6-dideoxy-alpha-D-mannose. GDP-4-amino-4,6-dideoxy-alpha-D-mannose + 2-Oxoglutarate <=> GDP-4-dehydro-6-deoxy-D-mannose + L-Glutamate (R10460, EC 2.6.1.102). Catalysed by perosamine synthetase: B0W44_04595.
  S-Adenosyl-L-homocysteine <=> L-Homocysteine. S-Adenosyl-L-homocysteine + H2O <=> Adenosine + L-Homocysteine (R00192, EC 3.13.2.1). Catalysed by adenosylhomocysteinase: B0W44_06630.
  1D-myo-Inositol 3-phosphate <=> myo-Inositol. 1D-myo-Inositol 3-phosphate + H2O <=> myo-Inositol + Orthophosphate (R01187, EC 3.1.3.25). Catalysed by myo-inositol-1(or 4)-monophosphatase: B0W44_03305.
  Agmatine <=> Putrescine. Agmatine + H2O <=> Putrescine + Urea (R01157, EC 3.5.3.11). Catalysed by agmatinase: B0W44_07285, B0W44_13860.
  gamma-L-Glutamylputrescine <=> gamma-Glutamyl-gamma-aminobutyraldehyde. gamma-L-Glutamylputrescine + H2O + Oxygen <=> gamma-Glutamyl-gamma-aminobutyraldehyde + Ammonia + Hydrogen peroxide (R07415, EC 1.4.3.-). Catalysed by gamma-glutamylputrescine oxidase: B0W44_07255.
  D-Ribulose 5-phosphate <=> D-Arabinose 5-phosphate. D-Arabinose 5-phosphate <=> D-Ribulose 5-phosphate (R01530, EC 5.3.1.13). Catalysed by arabinose-5-phosphate isomerase: B0W44_12585.
  UDP-alpha-D-galactose <=> UDP-glucose. UDP-glucose <=> UDP-alpha-D-galactose (R00291, EC 5.1.3.2). Catalysed by UDP-glucose 4-epimerase: B0W44_01635, B0W44_02845, B0W44_14485.
  1-Acyl-sn-glycerol 3-phosphate <=> Phosphatidate. Phosphatidate + CoA <=> 1-Acyl-sn-glycerol 3-phosphate + Acyl-CoA (R02241, EC 2.3.1.51). Catalysed by 1-acyl-sn-glycerol-3-phosphate acyltransferase: B0W44_11765.
  [Lipoyl-carrier protein E2]-N6-octanoyl-L-lysine <=> Enzyme N6-(dihydrolipoyl)lysine. [Lipoyl-carrier protein E2]-N6-octanoyl-L-lysine + [Fe-S] cluster scaffold protein carrying a [4Fe-4S]2+ cluster + 2 S-Adenosyl-L-methionine + 2 Reduced [2Fe-2S] ferredoxin + 8 H+ <=> Enzyme N6-(dihydrolipoyl)lysine + [Fe-S] cluster scaffold protein + 2 Hydrogen sulfide + 4 Fe2+ + 2 L-Methionine + 2 5'-Deoxyadenosine + 2 Oxidized [2Fe-2S] ferredoxin (R12423, EC 2.8.1.8). Catalysed by lipoyl synthase: B0W44_08820.
  dTDP-4-oxo-6-deoxy-D-glucose <=> dTDP-4-amino-4,6-dideoxy-D-galactose. dTDP-4-amino-4,6-dideoxy-D-galactose + 2-Oxoglutarate <=> dTDP-4-oxo-6-deoxy-D-glucose + L-Glutamate (R04438, EC 2.6.1.59). Catalysed by dTDP-4-amino-4,6-dideoxygalactose transaminase: B0W44_01535.
  3-Phospho-D-glycerate <=> 3-Phosphonooxypyruvate. 3-Phospho-D-glycerate + NAD+ <=> 3-Phosphonooxypyruvate + NADH + H+ (R01513, EC 1.1.1.95). Catalysed by D-3-phosphoglycerate dehydrogenase / 2-oxoglutarate reductase: B0W44_11700, B0W44_13630.
  alpha-D-Glucose 6-phosphate <=> D-Glucose 1-phosphate. D-Glucose 1-phosphate <=> alpha-D-Glucose 6-phosphate (R00959, EC 5.4.2.2). Catalysed by phosphoglucomutase: B0W44_16640.
  L-Arogenate <=> L-Phenylalanine. L-Arogenate <=> L-Phenylalanine + H2O + CO2 (R00691, EC 4.2.1.51). Catalysed by prephenate dehydratase: B0W44_04870.
  L-Glutamate 5-semialdehyde <=> L-Glutamate. L-Glutamate 5-semialdehyde + NADP+ + H2O <=> L-Glutamate + NADPH + H+ (R13148, EC 1.2.1.88). Catalysed by 1-pyrroline-5-carboxylate dehydrogenase: B0W44_03910, B0W44_12935.
  D-Glucose 1-phosphate <=> D-Glucose 6-phosphate (R08639, EC 5.4.2.2). Catalysed by phosphoglucomutase: B0W44_16640.
  UDP-N-acetyl-alpha-D-glucosamine <=> UDP-N-acetyl-D-mannosamine (R00420, EC 5.1.3.14). Catalysed by UDP-N-acetylglucosamine 2-epimerase (non-hydrolysing): B0W44_16850.
  Hexadecanoic acid <=> Palmitoyl-CoA. ATP + Hexadecanoic acid + CoA <=> AMP + Palmitoyl-CoA + Diphosphate (R01280, EC 6.2.1.3). Catalysed by long-chain-fatty-acid---CoA ligase: B0W44_03170.
  Ubiquinone + NADH + H+ => Ubiquinol + NAD+. Ubiquinone + NADH + H+ + 4 H+ <=> Ubiquinol + NAD+ + 4 H+ (R11945, EC 7.1.1.2). Catalysed by NADH-quinone oxidoreductase subunit A: B0W44_16990; NADH-quinone oxidoreductase subunit B: B0W44_16985; NADH-quinone oxidoreductase subunit C: B0W44_16980; NADH-quinone oxidoreductase subunit D: B0W44_16975; NADH-quinone oxidoreductase subunit H: B0W44_16970; NADH-quinone oxidoreductase subunit I: B0W44_16965; NADH-quinone oxidoreductase subunit J: B0W44_16960; NADH-quinone oxidoreductase subunit K: B0W44_16955; NADH-quinone oxidoreductase subunit L: B0W44_16950; NADH-quinone oxidoreductase subunit M: B0W44_16945; NADH-quinone oxidoreductase subunit N: B0W44_16940.
  D-Ribose 5-phosphate <=> 5-Phospho-alpha-D-ribose 1-diphosphate. ATP + D-Ribose 5-phosphate <=> AMP + 5-Phospho-alpha-D-ribose 1-diphosphate (R01049, EC 2.7.6.1). Catalysed by ribose-phosphate pyrophosphokinase: B0W44_00270, B0W44_16140.
  D-Ribose 5-phosphate + D-Glyceraldehyde 3-phosphate + L-Glutamine <=> Pyridoxal phosphate. D-Ribose 5-phosphate + D-Glyceraldehyde 3-phosphate + L-Glutamine <=> Pyridoxal phosphate + L-Glutamate + 3 H2O + Orthophosphate (R10089, EC 4.3.3.6). Catalysed by pyridoxal 5'-phosphate synthase pdxS subunit: B0W44_01290.
  2-Oxoadipate <=> Glutaryl-CoA. 2-Oxoadipate + CoA + NAD+ <=> Glutaryl-CoA + CO2 + NADH + H+ (R01933, EC 1.2.1.-). Catalysed by dihydrolipoyl dehydrogenase: B0W44_03210, B0W44_13430; 2-oxoglutarate dehydrogenase E2 component (dihydrolipoamide succinyltransferase): B0W44_11500.
  Malonyl-[acyl-carrier protein] + Hexadecanoyl-[acp] <=> 3-Oxostearoyl-[acp]. Hexadecanoyl-[acp] + Malonyl-[acyl-carrier protein] <=> 3-Oxostearoyl-[acp] + Acyl-carrier protein + CO2 (R07762, EC 2.3.1.179). Catalysed by 3-oxoacyl-[acyl-carrier-protein] synthase II: B0W44_07075.
  3-Oxostearoyl-[acp] <=> (3R)-3-Hydroxyoctadecanoyl-[acyl-carrier protein]. 3-Oxostearoyl-[acp] + NADPH + H+ <=> (3R)-3-Hydroxyoctadecanoyl-[acyl-carrier protein] + NADP+ (R07763, EC 1.1.1.100). Catalysed by 3-oxoacyl-[acyl-carrier protein] reductase: B0W44_07065, fabG, B0W44_11220, B0W44_14805.
  (3R)-3-Hydroxyoctadecanoyl-[acyl-carrier protein] <=> (2E)-Octadecenoyl-[acp]. (3R)-3-Hydroxyoctadecanoyl-[acyl-carrier protein] <=> (2E)-Octadecenoyl-[acp] + H2O (R07764, EC 2.3.1.-, 4.2.1.-). Catalysed by 3-hydroxyacyl-[acyl-carrier-protein] dehydratase: B0W44_16885.
  (2E)-Octadecenoyl-[acp] <=> Octadecanoyl-[acyl-carrier protein]. (2E)-Octadecenoyl-[acp] + NADH + H+ <=> Octadecanoyl-[acyl-carrier protein] + NAD+ (R07765, EC 1.3.1.9). Catalysed by enoyl-[acyl-carrier protein] reductase I: B0W44_08485.
  Octanoic acid <=> [Lipoyl-carrier protein E2]-N6-octanoyl-L-lysine. ATP + Octanoic acid + Lipoyl-carrier protein E2 <=> [Lipoyl-carrier protein E2]-N6-octanoyl-L-lysine + AMP + Diphosphate (R12429, EC 6.3.1.20). Catalysed by lipoate---protein ligase: B0W44_06895.
  CoA <=> Acyl-carrier protein. CoA + Apo-[acyl-carrier protein] <=> Adenosine 3',5'-bisphosphate + Acyl-carrier protein (R01625, EC 2.7.8.7). Catalysed by holo-[acyl-carrier protein] synthase: B0W44_01675.
  Butanoyl-CoA <=> Acetoacetyl-CoA. Butanoyl-CoA + Acetoacetate <=> Butanoic acid + Acetoacetyl-CoA (R01365, EC 2.8.3.9). Catalysed by acetate CoA/acetoacetate CoA-transferase alpha subunit: B0W44_16680; acetate CoA/acetoacetate CoA-transferase beta subunit: B0W44_16675.
  Acetoacetyl-CoA <=> Acetoacetate. Succinyl-CoA + Acetoacetate <=> Succinate + Acetoacetyl-CoA (R00410, EC 2.8.3.5). Catalysed by 3-oxoacid CoA-transferase subunit A: B0W44_11675.
  Acetoacetyl-CoA <=> Acetoacetate. Acetoacetyl-CoA + Acetate <=> Acetoacetate + Acetyl-CoA (R01359, EC 2.8.3.8). Catalysed by acetate CoA/acetoacetate CoA-transferase alpha subunit: B0W44_16680; acetate CoA/acetoacetate CoA-transferase beta subunit: B0W44_16675.
  Acetoacetyl-CoA <=> (S)-3-Hydroxybutanoyl-CoA. (S)-3-Hydroxybutanoyl-CoA + NADP+ <=> Acetoacetyl-CoA + NADPH + H+ (R01976, EC 1.1.1.157). Catalysed by 3-hydroxybutyryl-CoA dehydrogenase: B0W44_11685, B0W44_17185.
  3-Oxopropanoate <=> beta-Alanine. beta-Alanine + 2-Oxoglutarate <=> 3-Oxopropanoate + L-Glutamate (R00908, EC 2.6.1.19). Catalysed by 4-aminobutyrate aminotransferase: B0W44_11545; 4-aminobutyrate aminotransferase / (S)-3-amino-2-methylpropionate transaminase / 5-aminovalerate transaminase: B0W44_04085, B0W44_09660.
  Propanoyl-CoA <=> Enzyme N6-(S-propyldihydrolipoyl)lysine. Propanoyl-CoA + Enzyme N6-(dihydrolipoyl)lysine <=> CoA + Enzyme N6-(S-propyldihydrolipoyl)lysine (R10998, EC 2.3.1.168). Catalysed by 2-oxoisovalerate dehydrogenase E2 component (dihydrolipoyl transacylase): B0W44_13445.
  Fumarate <=> L-Aspartate. L-Aspartate <=> Fumarate + Ammonia (R00490, EC 4.3.1.1). Catalysed by aspartate ammonia-lyase: B0W44_04750.
  L-Glutamate <=> L-Glutamine. L-Glutamine + H2O <=> L-Glutamate + Ammonia (R00256, EC 3.5.1.2, 6.3.5.5). Catalysed by glutaminase: B0W44_11010; carbamoyl-phosphate synthase large subunit: B0W44_16290; carbamoyl-phosphate synthase small subunit: B0W44_06805, B0W44_16295; phosphoribosylformylglycinamidine synthase subunit PurQ / glutaminase: B0W44_01905.
  L-Glutamate <=> D-Glutamate (R00260, EC 5.1.1.3). Catalysed by glutamate racemase: B0W44_04460.
  2-Oxoglutarate <=> L-Glutamate. 2 L-Glutamate + NADP+ <=> L-Glutamine + 2-Oxoglutarate + NADPH + H+ (R00114, EC 1.4.1.13). Catalysed by glutamate synthase (NADPH) large chain: B0W44_01440; glutamate synthase (NADPH) small chain: B0W44_01445.
  L-Glutamate <=> (S)-1-Pyrroline-5-carboxylate. (S)-1-Pyrroline-5-carboxylate + NAD+ + 2 H2O <=> L-Glutamate + NADH + H+ (R00707, EC 1.2.1.88). Catalysed by 1-pyrroline-5-carboxylate dehydrogenase: B0W44_03910, B0W44_12935.
  2-Oxoglutarate <=> L-Glutamate. L-Glutamate + NAD+ + H2O <=> 2-Oxoglutarate + Ammonia + NADH + H+ (R00243, EC 1.4.1.2, 1.4.1.3). Catalysed by glutamate dehydrogenase: B0W44_01650, B0W44_13675; glutamate dehydrogenase (NAD(P)+): B0W44_05545.
  Glyoxylate <=> Glycolate. Glycolate + NADP+ <=> Glyoxylate + NADPH + H+ (R00465, EC 1.1.1.79). Catalysed by glyoxylate/hydroxypyruvate/2-ketogluconate reductase: B0W44_05525.
  L-erythro-4-Hydroxyglutamate <=> L-1-Pyrroline-3-hydroxy-5-carboxylate. L-1-Pyrroline-3-hydroxy-5-carboxylate + NAD+ + 2 H2O <=> L-erythro-4-Hydroxyglutamate + NADH + H+ (R04444, EC 1.2.1.88). Catalysed by 1-pyrroline-5-carboxylate dehydrogenase: B0W44_03910, B0W44_12935.
  L-erythro-4-Hydroxyglutamate <=> L-1-Pyrroline-3-hydroxy-5-carboxylate. L-1-Pyrroline-3-hydroxy-5-carboxylate + NADP+ + 2 H2O <=> L-erythro-4-Hydroxyglutamate + NADPH + H+ (R04445, EC 1.2.1.88). Catalysed by 1-pyrroline-5-carboxylate dehydrogenase: B0W44_03910, B0W44_12935.
  L-erythro-4-Hydroxyglutamate <=> L-4-Hydroxyglutamate semialdehyde. L-erythro-4-Hydroxyglutamate + NADH + H+ <=> L-4-Hydroxyglutamate semialdehyde + NAD+ + H2O (R05051, EC 1.2.1.88). Catalysed by 1-pyrroline-5-carboxylate dehydrogenase: B0W44_03910, B0W44_12935.
  (4R)-4-Hydroxy-2-oxoglutarate <=> L-erythro-4-Hydroxyglutamate. D-Aspartate + (4R)-4-Hydroxy-2-oxoglutarate <=> Oxaloacetate + L-erythro-4-Hydroxyglutamate (R05053, EC 2.6.1.21). Catalysed by D-alanine transaminase: B0W44_05555, B0W44_13200.
  Glyoxylate <=> Glycolate. Glycolate + Acceptor <=> Glyoxylate + Reduced acceptor (R00476, EC 1.1.99.14). Catalysed by glycolate dehydrogenase FAD-linked subunit: B0W44_08910, B0W44_11155; glycolate dehydrogenase FAD-binding subunit: B0W44_11145; glycolate dehydrogenase iron-sulfur subunit: B0W44_08905, B0W44_11150.
  Pyridoxine <=> Pyridoxine phosphate. ATP + Pyridoxine <=> ADP + Pyridoxine phosphate (R01909, EC 2.7.1.35). Catalysed by pyridoxine kinase: B0W44_17420.
  alpha-Aminopropiononitrile <=> Alanine. alpha-Aminopropiononitrile + 2 H2O <=> Alanine + Ammonia (R03542, EC 3.5.5.1). Catalysed by nitrilase: B0W44_13885.
  gamma-Amino-gamma-cyanobutanoate <=> Glutamate. gamma-Amino-gamma-cyanobutanoate + 2 H2O <=> Glutamate + Ammonia (R01887, EC 3.5.5.1). Catalysed by nitrilase: B0W44_13885.
  (S)-Lactate <=> Acetate. (S)-Lactate + Oxygen <=> Acetate + CO2 + H2O (R00319, EC 1.13.12.4). Catalysed by lactate 2-monooxygenase: B0W44_09070.
  Acetate <=> Acetyl adenylate. ATP + Acetate <=> Diphosphate + Acetyl adenylate (R00316, EC 6.2.1.1). Catalysed by acetyl-CoA synthetase: B0W44_06350, B0W44_10265.
  Acetyl adenylate <=> Acetyl-CoA. Acetyl adenylate + CoA <=> AMP + Acetyl-CoA (R00236, EC 6.2.1.1). Catalysed by acetyl-CoA synthetase: B0W44_06350, B0W44_10265.
  Methylphosphonate <=> alpha-D-Ribose 1-methylphosphonate 5-triphosphate. ATP + Methylphosphonate <=> alpha-D-Ribose 1-methylphosphonate 5-triphosphate + Adenine (R10185, EC 2.7.8.37). Catalysed by alpha-D-ribose 1-methylphosphonate 5-triphosphate synthase subunit PhnL: B0W44_15280; alpha-D-ribose 1-methylphosphonate 5-triphosphate synthase subunit PhnI: B0W44_15300; alpha-D-ribose 1-methylphosphonate 5-triphosphate synthase subunit PhnH: B0W44_15305; alpha-D-ribose 1-methylphosphonate 5-triphosphate synthase subunit PhnG: B0W44_15310.
  alpha-D-Ribose 1-methylphosphonate 5-triphosphate <=> alpha-D-Ribose 1-methylphosphonate 5-phosphate. alpha-D-Ribose 1-methylphosphonate 5-triphosphate + H2O <=> alpha-D-Ribose 1-methylphosphonate 5-phosphate + Diphosphate (R10186, EC 3.6.1.63). Catalysed by alpha-D-ribose 1-methylphosphonate 5-triphosphate diphosphatase: B0W44_15285.
  alpha-D-Ribose 1-methylphosphonate 5-phosphate <=> alpha-D-Ribose 1,2-cyclic phosphate 5-phosphate. alpha-D-Ribose 1-methylphosphonate 5-phosphate + S-Adenosyl-L-methionine + Reduced acceptor <=> alpha-D-Ribose 1,2-cyclic phosphate 5-phosphate + Methane + L-Methionine + 5'-Deoxyadenosine + Acceptor (R10204, EC 4.7.1.1). Catalysed by alpha-D-ribose 1-methylphosphonate 5-phosphate C-P lyase: B0W44_15295.
  Pyruvate <=> Acetyl phosphate. Pyruvate + Orthophosphate + Oxygen <=> Acetyl phosphate + Hydrogen peroxide + CO2 (R00207, EC 1.2.3.3). Catalysed by pyruvate oxidase: B0W44_01880.
  Acetyl phosphate <=> Acetate. Acetyl phosphate + H2O <=> Acetate + Orthophosphate (R00317, EC 3.6.1.7). Catalysed by acylphosphatase: B0W44_02215.
  Pyruvate <=> L-Cysteine. L-Cysteine + H2O <=> Hydrogen sulfide + Pyruvate + Ammonia (R00782, EC 4.4.1.1, 4.4.1.13). Catalysed by cysteine-S-conjugate beta-lyase: B0W44_02800; cystathionine gamma-lyase / homocysteine desulfhydrase: B0W44_09000.
  L-Cystine <=> Thiocysteine. L-Cystine + H2O <=> Pyruvate + Ammonia + Thiocysteine (R02408, EC 4.4.1.1, 4.4.1.13). Catalysed by cysteine-S-conjugate beta-lyase: B0W44_02800; cystathionine gamma-lyase / homocysteine desulfhydrase: B0W44_09000.
  Pyruvate <=> D-Alanine. D-Alanine + 2-Oxoglutarate <=> Pyruvate + D-Glutamate (R01148, EC 2.6.1.21). Catalysed by D-alanine transaminase: B0W44_05555, B0W44_13200.
  D-Alanine <=> D-Alanyl-D-alanine. ATP + 2 D-Alanine <=> ADP + Orthophosphate + D-Alanyl-D-alanine (R01150, EC 6.3.2.4). Catalysed by D-alanine-D-alanine ligase: B0W44_04520.
  Pyruvate <=> D-Alanine. D-Amino acid + Pyruvate <=> 2-Oxo acid + D-Alanine (R01344, EC 2.6.1.21). Catalysed by D-alanine transaminase: B0W44_05555, B0W44_13200.
  L-Cysteine + [Enzyme]-cysteine <=> [Enzyme]-S-sulfanylcysteine. [Enzyme]-cysteine + L-Cysteine <=> [Enzyme]-S-sulfanylcysteine + L-Alanine (R07460, EC 2.8.1.7). Catalysed by cysteine desulfurase: B0W44_05085, B0W44_06365.
  Taurine <=> Sulfoacetaldehyde. Taurine + Pyruvate <=> Sulfoacetaldehyde + L-Alanine (R05652, EC 2.6.1.77). Catalysed by taurine-pyruvate aminotransferase: B0W44_07245.
  Phosphoenolpyruvate <=> Pyruvate. Nucleoside triphosphate + Pyruvate <=> NDP + Phosphoenolpyruvate (R02320, EC 2.7.1.40). Catalysed by pyruvate kinase: B0W44_03815.
  Glyoxylate <=> Glycolate. Glycolate + NAD+ <=> Glyoxylate + NADH + H+ (R00717, EC 1.1.1.26). Catalysed by glyoxylate reductase: B0W44_10005.
  2-Oxoglutarate <=> Succinyl-CoA. 2-Oxoglutarate + CoA + NAD+ <=> Succinyl-CoA + CO2 + NADH + H+ (R08549, EC 1.2.1.105). Catalysed by 2-oxoglutarate dehydrogenase E1 component: B0W44_11495; dihydrolipoyl dehydrogenase: B0W44_03210, B0W44_13430; 2-oxoglutarate dehydrogenase E2 component (dihydrolipoamide succinyltransferase): B0W44_11500.
  D-Glutamate <=> D-Glutamine. D-Glutamine + H2O <=> D-Glutamate + Ammonia (R01579, EC 3.5.1.2). Catalysed by glutaminase: B0W44_11010; phosphoribosylformylglycinamidine synthase subunit PurQ / glutaminase: B0W44_01905.
  5'-Methylthioadenosine <=> 5'-S-Methyl-5'-thioinosine. 5'-Methylthioadenosine + H2O <=> 5'-S-Methyl-5'-thioinosine + Ammonia (R09660, EC 3.5.4.31). Catalysed by 5-methylthioadenosine/S-adenosylhomocysteine deaminase: B0W44_14285.
  2-Hydroxy-6-oxoocta-2,4,7-trienoate <=> 3-Vinylcatechol. 3-Vinylcatechol + Oxygen <=> 2-Hydroxy-6-oxoocta-2,4,7-trienoate (R05404, EC 1.13.11.2). Catalysed by catechol 2,3-dioxygenase: B0W44_16835.
  2-Methylpropanoyl-CoA <=> 2-Methylprop-2-enoyl-CoA. 2-Methylpropanoyl-CoA + Acceptor <=> 2-Methylprop-2-enoyl-CoA + Reduced acceptor (R02661, EC 1.3.8.1). Catalysed by butyryl-CoA dehydrogenase: B0W44_17175.
  (S)-Methylmalonate semialdehyde <=> Propanoyl-CoA. (S)-Methylmalonate semialdehyde + CoA + NAD+ <=> Propanoyl-CoA + CO2 + NADH + H+ (R00935, EC 1.2.1.27). Catalysed by malonate-semialdehyde dehydrogenase (acetylating) / methylmalonate-semialdehyde dehydrogenase: B0W44_07235, B0W44_10875.
  (S)-Methylmalonate semialdehyde <=> L-3-Aminoisobutanoate. L-3-Aminoisobutanoate + 2-Oxoglutarate <=> (S)-Methylmalonate semialdehyde + L-Glutamate (R04188, EC 2.6.1.22). Catalysed by 4-aminobutyrate aminotransferase / (S)-3-amino-2-methylpropionate transaminase / 5-aminovalerate transaminase: B0W44_04085, B0W44_09660.
  2-Methylpropanoyl-CoA <=> [Dihydrolipoyllysine-residue (2-methylpropanoyl)transferase] S-(2-methylpropanoyl)dihydrolipoyllysine. 2-Methylpropanoyl-CoA + Enzyme N6-(dihydrolipoyl)lysine <=> CoA + [Dihydrolipoyllysine-residue (2-methylpropanoyl)transferase] S-(2-methylpropanoyl)dihydrolipoyllysine (R02662, EC 2.3.1.168). Catalysed by 2-oxoisovalerate dehydrogenase E2 component (dihydrolipoyl transacylase): B0W44_13445.
  D-Phenylalanine <=> Phenylpyruvate. D-Phenylalanine + 2-Oxoglutarate <=> Phenylpyruvate + D-Glutamate (R01582, EC 2.6.1.21). Catalysed by D-alanine transaminase: B0W44_05555, B0W44_13200.
  2-Phenylacetamide <=> Phenylacetic acid. 2-Phenylacetamide + H2O <=> Phenylacetic acid + Ammonia (R02540, EC 3.5.1.4). Catalysed by amidase: B0W44_08300.
  3-Fumarylpyruvate <=> Fumarate + Pyruvate. 3-Fumarylpyruvate + H2O <=> Fumarate + Pyruvate (R01085, EC 3.7.1.20). Catalysed by fumarylpyruvate hydrolase: B0W44_11020.
